One subsystem of KBase model GCF_000993785.2, a genome-scale metabolic model of Streptomyces xiamenensis: 3 reactions and 7 genes.
The model file names no subsystems; reactions are grouped by the subsystem or pathway that their identifiers have in BiGG, VMH, KEGG or MetaCyc, so a group may be only a fragment of its pathway.

1. Sedoheptulose 1,7-bisphosphate D-glyceraldehyde-3-phosphate-lyase, EC 4.1.2.-, 4.1.2.13
   Sedoheptulose 1,7-bisphosphate <=> Glycerone-phosphate + D-Erythrose4-phosphate  (cytosol)
   Genes: SXIM_RS14065

2. D-Fructose 6-phosphate:D-glyceraldehyde-3-phosphate glycolaldehyde transferase, EC 2.2.1.1
   D-fructose-6-phosphate + Glyceraldehyde3-phosphate <=> D-Xylulose5-phosphate + D-Erythrose4-phosphate  (cytosol)
   Genes: (SXIM_RS04305 and SXIM_RS19635 and mgtA [SXIM_RS09630]) or SXIM_RS03135 or SXIM_RS03130

3. D-fructose-6-phosphate D-erythrose-4-phosphate-lyase (adding phosphate; acetyl-phosphate-forming), EC 4.1.2.22
   Phosphate + D-fructose-6-phosphate => H2O + Acetylphosphate + D-Erythrose4-phosphate  (cytosol)
   Genes: SXIM_RS19840

Genes: SXIM_RS14065, SXIM_RS19840, SXIM_RS04305, SXIM_RS19635, mgtA, SXIM_RS03135, SXIM_RS03130

Subsystem: Carbon fixation in photosynthetic organisms